Cardiolipin Biosynthesis CL(10:0/14:0/22:1(11Z)/26:0) (SMP0003445, PW004243)

Organism: Saccharomyces cerevisiae
Category: Metabolite Pathway / Metabolic

Description:
The biosynthesis of cardiolipin (CL) begins in the endoplasmic reticulum. Glycerone phosphate interacts with an NADPH resulting in the release of NADP and glycerol 3-phosphate. Glycerol 3-phosphate reacts with glycerol-3-phosphate O-acyltransferase resulting in the release of 1-acyl-sn-glycerol 3-phosphate (lysophosphatidic acid or LysoPA). The resulting compound reacts with an acyl-CoA via lysophosphatidate acyltransferase, resulting in the release of a phosphatidic acid (PA or 1,2-diacyl-sn-glycerol 3-phosphate). Phosphatidic acid is transported to the mitochondrial outer membrane. Once in, it gets transported into the mitochondrial inner membrane. The phosphatidic acid reacts with cytidine triphosphate through a phosphatidate cytidyltransferase resulting in the release of a CDP-diacylglycerol (CDP-DG). The resulting compound reacts with a glycerol 3-phosphate through a CDP-diacylglycerol-glycerol-3-phosphate 3-phosphatidyltransferase resulting in the release of cytidine monophosphate and phosphatidylglycerophosphate (PGP). PGP reacts with phosphatidylglycerophosphatase GEP4 resulting in the release of phosphatidylglycerol (PG). PG reacts with a CDP-DG through a cardiolipin synthase resulting in the release of CL and cytidine monophosphate. Cardiolipin remodelling begins with the removal of an acyl chain to form 1-monolysocardiolipin (1-MLCL) via the lipase Cld1p. This is followed by the enzyme Taz1p transferring an acyl chain from a phospholipid (e.g. phosphatidylcholine) to reform cardiolipin.

Proteins:
Glycerol-3-phosphate O-acyltransferase 2 (GPT2, P36148); Glycerol-3-phosphate O-acyltransferase 1 (SCT1, P32784); acyl-CoA:lyso-phospholipid acyltransferase (ALE1, Q08548); Probable 1-acyl-sn-glycerol-3-phosphate acyltransferase (SLC1, P33333); Lipase 4 (TGL4, P36165); Lysophosphatidic acid:oleoyl-CoA acyltransferase 1 (LOA1, Q06508); Lipase 5 (TGL5, Q12043); CDP-diacylglycerol--glycerol-3-phosphate 3-phosphatidyltransferase (PGS1, P25578); Phosphatidate cytidylyltransferase, mitochondrial (TAM41, P53230); Phosphatidylglycerophosphatase GEP4, mitochondrial (GEP4, P38812); Protein UPS1, mitochondrial (UPS1, Q05776); Mitochondrial distribution and morphology protein 34 (MDM34, P53083); Phosphatidate cytidylyltransferase (CDS1, P38221); Mitochondrial distribution and morphology protein 35 (MDM35, O60200); Maintenance of mitochondrial morphology protein 1 (MMM1, P41800); Mitochondrial distribution and morphology protein 10 (MDM10, P18409); Mitochondrial distribution and morphology protein 12 (MDM12, Q92328); Cardiolipin synthase (CMP-forming) (CRD1, Q07560); lipase Cldp1 (CENPK1137D_3078, N1P9W4); transacylase Taz1p (CENPK1137D_1833, N1NWI7)

Metabolites:
(2E)-Hexadecenoyl-CoA; 1-MLCL(0:0/16:0/16:0/16:0); 1-palmitoylglycerol 3-phosphate; 2-MLCL(16:0/16:0/16:0/0:0); CDP-DG(10:0/14:0); CDP-DG(16:0/16:0); CL(10:0/14:0/22:1(11Z)/26:0); Coenzyme A; Cytidine monophosphate; Cytidine triphosphate; Glycerol 3-phosphate; Glycerone phosphate; Hydrogen Ion; NADP; NADPH; PA(10:0/14:0); PG(16:0/16:0); PGP(16:0/16:0); Palmityl-CoA; Phosphate; Pyrophosphate; Water

Steps:
1. Hydrogen Ion + Glycerone phosphate + NADPH => NADP + Glycerol 3-phosphate
2. (2E)-Hexadecenoyl-CoA + Glycerol 3-phosphate => Coenzyme A + 1-palmitoylglycerol 3-phosphate; catalysed by Glycerol-3-phosphate O-acyltransferase (GPT2, SCT1)
3. Palmityl-CoA + 1-palmitoylglycerol 3-phosphate => Coenzyme A + PA(10:0/14:0); catalysed by oleoyl-CoA: lysophosphatidate acyltransferase (LOA1, ALE1, TGL4, SLC1, TGL5)
4. Transport: PA(10:0/14:0) [Mitochondrial Outer Membrane] => PA(10:0/14:0) [Inner Membrane]; transporter: Ups1/Mdm35p heterodimer (UPS1, MDM35)
5. Transport: PA(10:0/14:0) [Endoplasmic Reticulum] => PA(10:0/14:0) [Mitochondrial Outer Membrane]; transporter: ERMES COMPLEX (MMM1, MDM12, MDM10, MDM34)
6. PA(10:0/14:0) + Cytidine triphosphate + Hydrogen Ion => CDP-DG(10:0/14:0) + Pyrophosphate; catalysed by Phosphatidate cytidylyltransferase (CDS1, TAM41); EC 2.7.7.41
7. CDP-DG(10:0/14:0) + Glycerol 3-phosphate => Cytidine monophosphate + PGP(16:0/16:0) + Hydrogen Ion; catalysed by CDP-diacylglycerol--glycerol-3-phosphate 3-phosphatidyltransferase (PGS1); EC 2.7.8.5
8. Water + PGP(16:0/16:0) => PG(16:0/16:0) + Phosphate; catalysed by Phosphatidylglycerophosphatase GEP4, mitochondrial (GEP4); EC 3.1.3.27
9. PG(16:0/16:0) + CDP-DG(16:0/16:0) => Cytidine monophosphate + CL(10:0/14:0/22:1(11Z)/26:0) + Hydrogen Ion; catalysed by Cardiolipin synthase (CMP-forming) (CRD1); EC 2.7.8.41
10. CL(10:0/14:0/22:1(11Z)/26:0) => CL(10:0/14:0/22:1(11Z)/26:0) (the change is not specified)
11. CL(10:0/14:0/22:1(11Z)/26:0) => 1-MLCL(0:0/16:0/16:0/16:0); catalysed by lipase Cldp1 (CENPK1137D_3078)
12. 1-MLCL(0:0/16:0/16:0/16:0) => 2-MLCL(16:0/16:0/16:0/0:0)
13. 2-MLCL(16:0/16:0/16:0/0:0) => 2-MLCL(16:0/16:0/16:0/0:0) (the change is not specified)
14. 2-MLCL(16:0/16:0/16:0/0:0) => CL(10:0/14:0/22:1(11Z)/26:0); catalysed by transacylase Taz1p (CENPK1137D_1833)

References:
PMID 8196651, PMID 7961476, PMID 15210723, PMID 7476212, PMID 8789261, PMID 9169874, PMID 11544256, PMID 8196765, PMID 24374639, PMID 7608137, PMID 1332308, PMID 8972579, PMID 8203164